One subsystem of AGORA2 Acinetobacter lwoffii TG19636, a genome-scale metabolic model of Acinetobacter lwoffii TG19636, version 2.01: 11 reactions and 20 genes.

1. acyl-CoA dehydrogenase (hexanoyl-CoA), EC 1.3.8.1
   proton + trans-Hex-2-enoyl-CoA + Nicotinamide adenine dinucleotide - reduced <-> Hexanoyl-CoA (n-C6:0CoA) + Nicotinamide adenine dinucleotide  (cytosol)
   Genes: B799_RS0102215 or B799_RS0110270 or B799_RS0106690
   MetaNetX MNXR413

2. R R butanediol dehydrogenase, EC 1.1.1.4
   R R 2 3 Butanediol + Nicotinamide adenine dinucleotide <-> (R)-Acetoin + proton + Nicotinamide adenine dinucleotide - reduced  (cytosol)
   Genes: B799_RS0113320
   MetaNetX MNXR79587

3. glutaryl-CoA dehydrogenase, EC 1.3.8.6
   Flavin adenine dinucleotide oxidized + glutaryl-CoA(5-) + proton -> crotonoyl-CoA(4-) + Carbon dioxide + Flavin adenine dinucleotide reduced  (cytosol)
   Genes: B799_RS0111875
   MetaNetX MNXR83034

4. acyl-CoA dehydrogenase (butanoyl-CoA), EC 1.3.8.1
   crotonoyl-CoA(4-) + proton + Nicotinamide adenine dinucleotide - reduced <-> Butanoyl-CoA + Nicotinamide adenine dinucleotide  (cytosol)
   Genes: (B799_RS0110270 or B799_RS0102215 or B799_RS0106690) or (B799_RS0111880 or B799_RS0105265 or B799_RS0109990 or B799_RS0111730 or B799_RS0102985 or WP_004278771.1)
   MetaNetX MNXR410

5. acyl-CoA dehydrogenase (butanoyl-CoA)
   Butanoyl-CoA + Flavin adenine dinucleotide oxidized -> crotonoyl-CoA(4-) + Flavin adenine dinucleotide reduced  (cytosol)
   Genes: B799_RS0103680

6. Hydroxymethylglutaryl-CoA lyase, EC 4.1.3.4
   Hydroxymethylglutaryl-CoA -> Acetoacetate + Acetyl-CoA  (cytosol)
   Genes: WP_005251439.1 or B799_RS0103660
   MetaNetX MNXR2984

7. acetoacetyl-CoA reductase reversible
   Acetoacetyl-CoA + proton + Nicotinamide adenine dinucleotide phosphate - reduced -> (S)-3-hydroxybutanoyl-CoA(4-) + Nicotinamide adenine dinucleotide phosphate  (cytosol)
   Genes: (B799_RS0111830 or B799_RS0104720) or (B799_RS0104720 or B799_RS0111830)

8. (S)-3-Hydroxybutanoyl-coa[c] 3-epimerase, EC 5.1.2.3
   (S)-3-hydroxybutanoyl-CoA(4-) <-> (R)-3-hydroxybutanoyl-CoA(4-)  (cytosol)
   Genes: (B799_RS0110705 or B799_RS0118085) or (B799_RS0110705 or B799_RS0118085)
   MetaNetX MNXR6494

9. (S,S)-Butane-2,3-diol:NAD+ oxidoreductase, EC 1.1.1.76
   (S,S)-2,3-Butanediol + Nicotinamide adenine dinucleotide <-> (S)-Acetoin + proton + Nicotinamide adenine dinucleotide - reduced  (cytosol)
   Genes: B799_RS0113320
   MetaNetX MNXR7182

10. succinate-semialdehyde dehydrogenase (NAD), reversible, EC 1.2.1.16, 1.2.1.24
   Water + Nicotinamide adenine dinucleotide + Succinic semialdehyde <-> 2 proton + Nicotinamide adenine dinucleotide - reduced + Succinate  (cytosol)
   Genes: B799_RS0111465 or WP_005266419.1
   MetaNetX MNXR4909

11. succinate-semialdehyde dehydrogenase (NADP), reversible, EC 1.2.1.16
   Water + Nicotinamide adenine dinucleotide phosphate + Succinic semialdehyde <-> 2 proton + Nicotinamide adenine dinucleotide phosphate - reduced + Succinate  (cytosol)
   Genes: B799_RS0111465
   MetaNetX MNXR4910

Subsystem: Butanoate metabolism